Model Exported from COBRA Toolbox (emilpaulitz/PCM): MetaCyc:L-tryptophan biosynthesis
Organism: Arabidopsis thaliana
6 reactions and 7 genes.

1. Chorismate pyruvate-lyase (amino-accepting) (R00986), EC 4.1.3.27
   Glutamine + Chorismate => Pyruvate + Glutamate + H+, proton + Anthranilate  (chloroplast)
   Genes: (lcl_AYRZ02000009.1_prot_PHT73724.1_2161 and ASA2 and AT3G55870 and lcl_AYRZ02000009.1_prot_PHT73724.1_2161) or (lcl_AYRZ02000009.1_prot_PHT73724.1_2161 and ASA2 and AT3G55870 and lcl_AYRZ02000009.1_prot_PHT73724.1_2161) or (lcl_AYRZ02000009.1_prot_PHT73724.1_2161 and ASA2 and AT3G55870 and lcl_AYRZ02000009.1_prot_PHT73724.1_2161) or (lcl_AYRZ02000009.1_prot_PHT73724.1_2161 and ASA2 and ASA1 and lcl_AYRZ02000009.1_prot_PHT73724.1_2161) or (lcl_AYRZ02000009.1_prot_PHT73724.1_2161 and ASA2 and ASA1 and lcl_AYRZ02000009.1_prot_PHT73724.1_2161) or (lcl_AYRZ02000009.1_prot_PHT73724.1_2161 and ASA2 and ASA1 and lcl_AYRZ02000009.1_prot_PHT73724.1_2161)
   Note: GPR curated from Uniprot stating that this enzyme is aheterotetramer, and a phylogenetic tree from an MSA of allgenes from KEGG associated to this reaction to find out whichof the genes not manually curated in Uniprot is an isoform ofwhich manually curated subunit.

2. (1S,2R)-1-C-(indol-3-yl)glycerol 3-phosphate D-glyceraldehyde-3-phosphate-lyase (R02340), EC 4.2.1.20, 4.1.2.8
   Indoleglycerol phosphate <=> 2 H+, proton + Glyceraldehyde 3-phosphate + Indole  (chloroplast)
   Genes: (TSA1 and (lcl_AYRZ02000007.1_prot_PHT77279.1_2204 or lcl_AYRZ02000010.1_prot_PHT69600.1_102)) or (TSA1 and (lcl_AYRZ02000007.1_prot_PHT77279.1_2204 or lcl_AYRZ02000010.1_prot_PHT69600.1_102))

3. N-(5-Phospho-beta-D-ribosyl)anthranilate ketol-isomerase (R03509), EC 5.3.1.24
   3 H+, proton + N-(5-Phospho-D-ribosyl)anthranilate => 1-(2-Carboxyphenylamino)-1-deoxy-D-ribulose 5-phosphate  (chloroplast)

4. 1-(2-Carboxyphenylamino)-1-deoxy-D-ribulose-5-phosphate carboxy-lyase(cyclizing) (R03508), EC 4.1.1.48
   1-(2-Carboxyphenylamino)-1-deoxy-D-ribulose 5-phosphate => H2O, water + CO2, carbon dioxide + Indoleglycerol phosphate  (chloroplast)

5. L-serine hydro-lyase (adding indole; L-tryptophan-forming) (R00674), EC 4.2.1.20
   Serine + Indole => H2O, water + L-Tryptophan  (chloroplast)
   Genes: (TSA1 and (lcl_AYRZ02000007.1_prot_PHT77279.1_2204 or lcl_AYRZ02000010.1_prot_PHT69600.1_102)) or (TSA1 and (lcl_AYRZ02000007.1_prot_PHT77279.1_2204 or lcl_AYRZ02000010.1_prot_PHT69600.1_102))

6. N-(5-Phospho-D-ribosyl)anthranilate:pyrophosphate phosphoribosyl-transferase (R01073), EC 2.4.2.18
   Diphosphate, Pyrophosphate + N-(5-Phospho-D-ribosyl)anthranilate <=> Anthranilate + 5-Phosphoribosyl 1-pyrophosphate  (chloroplast)

Genes: TSA1, lcl_AYRZ02000007.1_prot_PHT77279.1_2204, lcl_AYRZ02000010.1_prot_PHT69600.1_102, lcl_AYRZ02000009.1_prot_PHT73724.1_2161, ASA2, AT3G55870, ASA1